One subsystem of AGORA2 Bacillus atrophaeus C89, a genome-scale metabolic model of Bacillus atrophaeus C89, version 2.01: 13 reactions and 11 genes.

reaction | equation | compartment | EC | gene rule | PMID
adenosylcobinamide amidohydrolase | adenosyl-cobyric acid + 1-Aminopropan-2-ol ⇌ Adenosyl cobinamide + H2O | cytosol | 3.5.1.90 | UY9_RS09745 | -
Adenosyl cobinamide kinase | Adenosyl cobinamide + ATP → Adenosyl cobinamide phosphate + ADP + H+ | cytosol | 2.7.1.156 | WP_003325152.1 or UY9_RS01095 | -
Adenosyl cobinamide phosphate guanyltransferase | Adenosyl cobinamide phosphate + GTP + H+ → Adenosine-GDP-cobinamide + Diphosphate | cytosol | 2.7.1.156 | - | -
Adenosylcobalamin 5-phosphate synthase | Adenosine-GDP-cobinamide + N1-(alpha-D-ribosyl)-5,6-dimethylbenzimidazole → Adenosylcobalamin + GMP + H+ | cytosol | 3.1.3.73 | - | -
Adenosyl cobinamide kinase (GTP) | Adenosyl cobinamide + GTP → Adenosyl cobinamide phosphate + GDP + H+ | cytosol | 2.7.1.156 | UY9_RS01095 or WP_003325152.1 | -
Cobinamide adenyltransferase | ATP + Cobinamide + H+ ⇌ Adenosyl cobinamide + triphosphate(5-) | cytosol | 2.5.1.17 | - | -
Oxygen Independent coproporphyrinogen-III oxidase | 2 S-Adenosyl-L-methionine + Coproporphyrinogen III → 2 CO2 + 2 5-Deoxyadenosine + 2 L-methionine + Protoporphyrinogen IX | cytosol | 1.3.99.22 | UY9_RS13225 | -
cob(I)yrinic acid a,c-diamide adenosyltransferase | ATP + Cob(I)yrinate a,c diamide + H+ → Adenosyl cobyrinate diamide + triphosphate(5-) | cytosol | 2.5.1.17 | 334727.3.2062_30.peg | -
alpha-ribazole 5-phosphate phosphatase | N1-(5-Phospho-alpha-D-ribosyl)-5,6-dimethylbenzimidazole + H2O → phosphate + N1-(alpha-D-ribosyl)-5,6-dimethylbenzimidazole | cytosol | 3.1.3.- | - | -
S adenosyl L methionine uroporphyrinogen III C methyltransferase | S-Adenosyl-L-methionine + Uroporphyrinogen III ⇌ S-Adenosyl-L-homocysteine + H+ + Precorrin 1 | cytosol | - | UY9_RS19845 | -
S adenosyl L methionine precorrin 1 C methyltransferase | S-Adenosyl-L-methionine + Precorrin 1 ⇌ S-Adenosyl-L-homocysteine + dihydrosirohydrochlorin | cytosol | - | UY9_RS19845 | -
sirohydrochlorin dehydrogenase (NAD) | dihydrosirohydrochlorin + NAD+ → H+ + NADH + sirohydrochlorin | cytosol | 1.3.1.76, 2.1.1.107 | 334727.3.3125_2.peg or 334727.3.3126_2.peg or 334727.3.4165_1.peg or 334727.3.4167_2.peg | -
sirohydrochlorin ferrochelatase | Fe2+ + sirohydrochlorin → 3 H+ + Siroheme | cytosol | 2.1.1.107, 1.3.1.76, 4.99.1.4 | WP_003329007.1 | -

Genes: UY9_RS09745, WP_003325152.1, UY9_RS01095, UY9_RS13225, 334727.3.2062_30.peg, UY9_RS19845, 334727.3.3125_2.peg, 334727.3.3126_2.peg, 334727.3.4165_1.peg, 334727.3.4167_2.peg, WP_003329007.1

Subsystem: Vitamin B12 metabolism